Lactobacillus plantarum strain DmCS_001 (Tjmoutinho/Lactobacillus): Galactose metabolism
Organism: Lactiplantibacillus plantarum
16 reactions and 20 genes.
The model file names no subsystems; reactions are grouped by the subsystem or pathway that their identifiers have in BiGG, VMH, KEGG or MetaCyc, so a group may be only a fragment of its pathway.

1. UDPglucose 4-epimerase (rxn00214_c), EC 5.1.3.2
   UDP-glucose <-> UDP-galactose  (cytosol)
   Genes: 1590_._143_._peg_._1068 or 1590_._143_._peg_._1780 or 1590_._143_._peg_._378 or 1590_._143_._peg_._822

2. UDP-D-galactopyranose furanomutase (rxn00358_c), EC 5.4.99.9
   UDP-galactose <-> UDP-D-galacto-1,4-furanose  (cytosol)
   Genes: 1590_._143_._peg_._1798

3. UTP:alpha-D-galactose-1-phosphate uridylyltransferase (rxn00355_c), EC 2.7.7.10
   UTP + D-Galactose 1-phosphate <-> PPi + UDP-galactose  (cytosol)
   Genes: 1590_._143_._peg_._1069 or 1590_._143_._peg_._2757

4. D-Galactose 6-phosphate ketol-isomerase (rxn02318_c), EC 5.3.1.26
   6-Phospho-D-galactose <-> D-Tagatose 6-phosphate  (cytosol)
   Genes: 1590_._143_._peg_._1000

5. UTP:D-Tagatose 6-phosphate 1-phosphotransferase (rxn02316_c), EC 2.7.1.11
   UTP + D-Tagatose 6-phosphate <-> UDP + H+ + D-Tagatose 1,6-biphosphate  (cytosol)
   Genes: 1590_._143_._peg_._442 or 1590_._143_._peg_._91

6. CTP:D-Tagatose 6-phosphate 1-phosphotransferase (rxn02315_c), EC 2.7.1.11
   CTP + D-Tagatose 6-phosphate <-> H+ + CDP + D-Tagatose 1,6-biphosphate  (cytosol)
   Genes: 1590_._143_._peg_._442 or 1590_._143_._peg_._91

7. ATP:D-tagatose-6-phosphate 1-phosphotransferase (rxn02314_c), EC 2.7.1.11, 2.7.1.144, 2.7.1.56
   ATP + D-Tagatose 6-phosphate <-> ADP + H+ + D-Tagatose 1,6-biphosphate  (cytosol)
   Genes: 1590_._143_._peg_._369 or 1590_._143_._peg_._142 or (1590_._143_._peg_._442 or 1590_._143_._peg_._91) or 1590_._143_._peg_._1067

8. ITP:D-Tagatose 6-phosphate 1-phosphotransferase (rxn02317_c), EC 2.7.1.11
   ITP + D-Tagatose 6-phosphate <-> H+ + IDP + D-Tagatose 1,6-biphosphate  (cytosol)
   Genes: 1590_._143_._peg_._442 or 1590_._143_._peg_._91

9. Galactitol-1-phosphate:NAD oxidoreductase (rxn03856_c), EC 1.1.1.-, 1.1.1.251
   NAD + Galactitol 1-phosphate <-> NADH + H+ + D-Tagatose 6-phosphate  (cytosol)
   Genes: 1590_._143_._peg_._1008 or 1590_._143_._peg_._1008

10. a-galactosidase (stachyose) (rxn02596_c), EC 3.2.1.22
   H2O + Stachyose -> Galactose + Melitose  (cytosol)
   Genes: 1590_._143_._peg_._1064

11. melibiose galactohydrolase (rxn00817_c), EC 3.2.1.22
   H2O + Melibiose <-> D-Glucose + Galactose  (cytosol)
   Genes: 1590_._143_._peg_._1064

12. ATP:D-galactose 1-phosphotransferase (rxn00808_c), EC 2.7.1.6
   ATP + Galactose <-> ADP + H+ + D-Galactose 1-phosphate  (cytosol)
   Genes: 1590_._143_._peg_._1067

13. Raffinose galactohydrolase (rxn00818_c), EC 3.2.1.22
   H2O + Melitose -> Sucrose + Galactose  (cytosol)
   Genes: 1590_._143_._peg_._1064

14. sucrose glucohydrolase (rxn00575_c), EC 3.2.1.10, 3.2.1.20, 3.2.1.48
   H2O + Sucrose -> D-Glucose + D-Fructose  (cytosol)
   Genes: (1590_._143_._peg_._1369 or 1590_._143_._peg_._2260 or 1590_._143_._peg_._2263) or 1590_._143_._peg_._2985

15. 2-dehydro-3-deoxy-D-galactonate-6-phosphate D-glyceraldehyde-3-phosphate-lyase (pyruvate-forming) (rxn00783_c), EC 4.1.2.21, 4.1.2.55
   2-Dehydro-3-deoxy-D-galactonate 6-phosphate <-> Pyruvate + Glyceraldehyde3-phosphate  (cytosol)
   Genes: 1590_._143_._peg_._2421

16. rxn03838 (rxn03838_c), EC 3.2.1.22
   H2O + Manninotriose -> Galactose + Melibiose  (cytosol)
   Genes: 1590_._143_._peg_._1064

Genes: 1590_._143_._peg_._442, 1590_._143_._peg_._91, 1590_._143_._peg_._369, 1590_._143_._peg_._142, 1590_._143_._peg_._1067, 1590_._143_._peg_._1068, 1590_._143_._peg_._1780, 1590_._143_._peg_._378, 1590_._143_._peg_._822, 1590_._143_._peg_._1369, 1590_._143_._peg_._2260, 1590_._143_._peg_._2263, 1590_._143_._peg_._2985, 1590_._143_._peg_._1798, 1590_._143_._peg_._1000, 1590_._143_._peg_._1064, 1590_._143_._peg_._1008, 1590_._143_._peg_._1069, 1590_._143_._peg_._2757, 1590_._143_._peg_._2421